A KEGG organism pathway
Organism: Peribacillus sp. JNUCC41 (Prokaryotes > Bacteria > Bacilli > Peribacillus)
Derived from the reference map by orthology, which does not show that the pathway is active here.

Reaction sequence 1:
1. L-Aspartate => 4-Phospho-L-aspartate. ATP + L-Aspartate <=> ADP + 4-Phospho-L-aspartate (R00480, EC 2.7.2.4). Catalysed by aspartate kinase: JNUCC41_01080, JNUCC41_11730, dapG (JNUCC41_17265).
2. 4-Phospho-L-aspartate => L-Aspartate 4-semialdehyde. L-Aspartate 4-semialdehyde + Orthophosphate + NADP+ <=> 4-Phospho-L-aspartate + NADPH + H+ (R02291, EC 1.2.1.11). Catalysed by aspartate-semialdehyde dehydrogenase: asd (JNUCC41_17260).
3. L-Aspartate 4-semialdehyde <=> L-Homoserine. L-Homoserine + NAD+ <=> L-Aspartate 4-semialdehyde + NADH + H+ (R01773, EC 1.1.1.3). Catalysed by homoserine dehydrogenase: JNUCC41_06880. Alternatively: L-Homoserine + NADP+ <=> L-Aspartate 4-semialdehyde + NADPH + H+ (R01775, EC 1.1.1.3). Catalysed by homoserine dehydrogenase: JNUCC41_06880.
4. L-Homoserine => O-Phospho-L-homoserine. ATP + L-Homoserine <=> ADP + O-Phospho-L-homoserine (R01771, EC 2.7.1.39). Catalysed by homoserine kinase: JNUCC41_06870.
5. O-Phospho-L-homoserine => L-Threonine. O-Phospho-L-homoserine + H2O <=> L-Threonine + Orthophosphate (R01466, EC 4.2.3.1). Catalysed by threonine synthase: JNUCC41_06875.

Reaction sequence 2:
1. 3-Phospho-D-glycerate <=> 3-Phosphonooxypyruvate. 3-Phospho-D-glycerate + NAD+ <=> 3-Phosphonooxypyruvate + NADH + H+ (R01513, EC 1.1.1.95). Catalysed by D-3-phosphoglycerate dehydrogenase / 2-oxoglutarate reductase: JNUCC41_03525, JNUCC41_18445, JNUCC41_23000, JNUCC41_24600, JNUCC41_25245.
2. 3-Phosphonooxypyruvate <=> O-Phospho-L-serine. O-Phospho-L-serine + 2-Oxoglutarate <=> 3-Phosphonooxypyruvate + L-Glutamate (R04173, EC 2.6.1.52). Catalysed by phosphoserine aminotransferase: serC (JNUCC41_14665).
3. O-Phospho-L-serine => L-Serine. O-Phospho-L-serine + H2O <=> L-Serine + Orthophosphate (R00582, EC 3.1.3.3). Catalysed by phosphoserine phosphatase: JNUCC41_08450; phosphoserine phosphatase: JNUCC41_12995.

Reaction sequence 3:
1. Glycine + Lipoylprotein <=> [Protein]-S8-aminomethyldihydrolipoyllysine + CO2 (R03425, EC 1.4.4.2). Catalysed by glycine cleavage system P protein (glycine dehydrogenase) subunit 1: gcvPA (JNUCC41_21690), gcvPA (JNUCC41_25885); glycine cleavage system P protein (glycine dehydrogenase) subunit 2: gcvPB (JNUCC41_21695), gcvPB (JNUCC41_25880).
2. [Protein]-S8-aminomethyldihydrolipoyllysine + Tetrahydrofolate <=> Dihydrolipoylprotein + 5,10-Methylenetetrahydrofolate + Ammonia (R04125, EC 2.1.2.10). Catalysed by glycine cleavage system T protein (aminomethyltransferase): gcvT (JNUCC41_21680), gcvT (JNUCC41_25890).
3. Dihydrolipoylprotein => Lipoylprotein. Dihydrolipoylprotein + NAD+ <=> Lipoylprotein + NADH + H+ (R03815, EC 1.8.1.4). Catalysed by dihydrolipoyl dehydrogenase: lpdA (JNUCC41_14325), lpdA (JNUCC41_16185), lpdA (JNUCC41_21710), lpdA (JNUCC41_21780), lpdA (JNUCC41_25680).
4. From the substrate of step 2: Glycine + Tetrahydrofolate => Ammonia + 5,10-Methylenetetrahydrofolate. Glycine + Tetrahydrofolate + NAD+ <=> 5,10-Methylenetetrahydrofolate + Ammonia + CO2 + NADH + H+ (R01221, EC 1.4.1.27). Catalysed by glycine cleavage system P protein (glycine dehydrogenase) subunit 1: gcvPA; glycine cleavage system P protein (glycine dehydrogenase) subunit 2: gcvPB; dihydrolipoyl dehydrogenase: lpdA; glycine cleavage system T protein (aminomethyltransferase): gcvT; glycine cleavage system H protein: gcvH (JNUCC41_07025), gcvH (JNUCC41_21685).

Reaction sequence 4 (genes listed for only part of it):
1. Betaine => N,N-Dimethylglycine. Reaction R13016. No gene is listed for this step.
2. N,N-Dimethylglycine => Sarcosine. Reaction R01564 or R01565 or R13028. No gene is listed for this step.
3. Sarcosine => Glycine. Sarcosine + H2O + Oxygen <=> Glycine + Formaldehyde + Hydrogen peroxide (R00610, EC 1.5.3.1). Catalysed by sarcosine oxidase: solA (JNUCC41_19990).
4. Glycine <=> L-Serine. 5,10-Methylenetetrahydrofolate + Glycine + H2O <=> Tetrahydrofolate + L-Serine (R00945, EC 2.1.2.1). Catalysed by glycine hydroxymethyltransferase: JNUCC41_08090, JNUCC41_21675.
5. L-Serine => Pyruvate. L-Serine <=> Pyruvate + Ammonia (R00220, EC 4.3.1.17, 4.3.1.19). Catalysed by L-serine dehydratase: sdaAA (JNUCC41_05305), sdaAB (JNUCC41_05310), sdaAB (JNUCC41_16785), sdaAA (JNUCC41_16790), sdaAB (JNUCC41_21720), sdaAA (JNUCC41_21725); threonine dehydratase: ilvA (JNUCC41_24080).

Further reactions:
L-Aspartate 4-semialdehyde => L-2,4-Diaminobutanoate. L-Glutamate + L-Aspartate 4-semialdehyde <=> 2-Oxoglutarate + L-2,4-Diaminobutanoate (R06977, EC 2.6.1.76). Catalysed by diaminobutyrate-2-oxoglutarate transaminase: JNUCC41_08745.
L-Cystathionine <=> L-Cysteine. L-Cystathionine + H2O <=> L-Cysteine + Ammonia + 2-Oxobutanoate (R01001, EC 4.4.1.1). Catalysed by cystathionine gamma-lyase / homocysteine desulfhydrase: JNUCC41_26475.
Betaine aldehyde => Betaine. Betaine aldehyde + NAD+ + H2O <=> Betaine + NADH + 2 H+ (R02565, EC 1.2.1.8). Catalysed by betaine-aldehyde dehydrogenase: JNUCC41_11865, JNUCC41_21740, JNUCC41_21750, JNUCC41_24405.
Betaine aldehyde => Betaine. Betaine aldehyde + NADP+ + H2O <=> Betaine + NADPH + 2 H+ (R02566, EC 1.2.1.8). Catalysed by betaine-aldehyde dehydrogenase: JNUCC41_11865, JNUCC41_21740, JNUCC41_21750, JNUCC41_24405.
L-2,4-Diaminobutanoate => 1,3-Diaminopropane. L-2,4-Diaminobutanoate <=> 1,3-Diaminopropane + CO2 (R07650, EC 4.1.1.86). Catalysed by L-2,4-diaminobutyrate decarboxylase: JNUCC41_08740.
L-Threonine <=> Glycine. L-Threonine <=> Glycine + Acetaldehyde (R00751, EC 4.1.2.48). Catalysed by threonine aldolase: JNUCC41_03630.
Glycine <=> L-2-Amino-3-oxobutanoic acid. Acetyl-CoA + Glycine <=> CoA + L-2-Amino-3-oxobutanoic acid (R00371, EC 2.3.1.29). Catalysed by glycine C-acetyltransferase: JNUCC41_12090.
Aminoacetone => Methylglyoxal. Aminoacetone + H2O + Oxygen <=> Methylglyoxal + Ammonia + Hydrogen peroxide (R02529, EC 1.4.3.21). Catalysed by primary-amine oxidase: JNUCC41_13535.
Glycine <=> L-Allothreonine. L-Allothreonine <=> Glycine + Acetaldehyde (R06171, EC 4.1.2.48). Catalysed by threonine aldolase: JNUCC41_03630.
L-Threonine => 2-Oxobutanoate. L-Threonine <=> 2-Oxobutanoate + Ammonia (R00996, EC 4.3.1.19). Catalysed by threonine dehydratase: ilvA.
L-Threonine => L-2-Amino-3-oxobutanoic acid. L-Threonine + NAD+ <=> L-2-Amino-3-oxobutanoic acid + NADH + H+ (R01465, EC 1.1.1.103). Catalysed by threonine 3-dehydrogenase: tdh (JNUCC41_17405).
L-Serine <=> D-Serine (R00589, EC 5.1.1.10). Catalysed by amino-acid racemase: JNUCC41_04475.
D-Serine <=> Pyruvate. D-Serine <=> Pyruvate + Ammonia (R00221, EC 4.3.1.18). Catalysed by D-serine dehydratase: JNUCC41_03675.
L-Serine => Phosphatidylserine. CDP-diacylglycerol + L-Serine <=> CMP + Phosphatidylserine (R01800, EC 2.7.8.8). Catalysed by CDP-diacylglycerol---serine O-phosphatidyltransferase: pssA (JNUCC41_26450).
L-Serine => L-Tryptophan. L-Serine + Indoleglycerol phosphate <=> L-Tryptophan + D-Glyceraldehyde 3-phosphate + H2O (R02722, EC 4.2.1.20). Catalysed by tryptophan synthase alpha chain: JNUCC41_16250; tryptophan synthase beta chain: trpB (JNUCC41_14805), trpB (JNUCC41_16245).
D-Glycerate <=> Hydroxypyruvate. D-Glycerate + NAD+ <=> Hydroxypyruvate + NADH + H+ (R01388, EC 1.1.1.81). Catalysed by glyoxylate/hydroxypyruvate/2-ketogluconate reductase: JNUCC41_03480, JNUCC41_19565.
D-Glycerate <=> Hydroxypyruvate. D-Glycerate + NADP+ <=> Hydroxypyruvate + NADPH + H+ (R01392, EC 1.1.1.79, 1.1.1.81). Catalysed by glyoxylate/hydroxypyruvate/2-ketogluconate reductase: JNUCC41_03480, JNUCC41_19565.
D-Glycerate => 2-Phospho-D-glycerate. D-Glycerate + ATP <=> 2-Phospho-D-glycerate + ADP (R08572, EC 2.7.1.165). Catalysed by glycerate 2-kinase: JNUCC41_22115.
2-Phospho-D-glycerate <=> 3-Phospho-D-glycerate (R01518, EC 5.4.2.11, 5.4.2.12). Catalysed by 2,3-bisphosphoglycerate-dependent phosphoglycerate mutase: JNUCC41_03790, JNUCC41_17465; 2,3-bisphosphoglycerate-independent phosphoglycerate mutase: JNUCC41_07340.

Compounds on the reference map, across all species:
CO2; Ammonia; Pyruvate; Glycine; Glyoxylate; L-Aspartate; L-Serine; L-Tryptophan; L-Cysteine; Tetrahydrofolate; 2-Oxobutanoate; Choline; 5,10-Methylenetetrahydrofolate; Hydroxypyruvate; L-Threonine; 3-Phospho-D-glycerate; Sarcosine; D-Glycerate; L-Homoserine; Creatine; 5-Aminolevulinate; L-Aspartate 4-semialdehyde; Methylglyoxal; Betaine aldehyde; Guanidinoacetate; 2-Phospho-D-glycerate; Betaine; D-Serine; 1,3-Diaminopropane; O-Phospho-L-serine; N,N-Dimethylglycine; O-Phospho-L-homoserine; [Protein]-S8-aminomethyldihydrolipoyllysine; Aminoacetone; Lipoylprotein; L-Cystathionine; Phosphatidylserine; Dihydrolipoylprotein; 4-Phospho-L-aspartate; (R)-1-Aminopropan-2-ol; 3-Phosphonooxypyruvate; L-2,4-Diaminobutanoate; L-2-Amino-3-oxobutanoic acid; L-Allothreonine; Ectoine; N(gamma)-Acetyldiaminobutyrate; 5-Hydroxyectoine; N(alpha)-Acetyl-L-2,4-diaminobutyrate

Name of this pathway: Glycine, serine and threonine metabolism - Peribacillus sp. JNUCC41
KEGG pathway perj00260
Class: Metabolism > Amino acid metabolism

Serine is derived from 3-phospho-D-glycerate, an intermediate of glycolysis, and glycine is derived from serine. Threonine is an essential amino acid, which animals cannot synthesize. In bacteria and plants, threonine is derived from aspartate.

Modules complete in this genome:
Serine biosynthesis, glycerate-3P => serine (M00020)
Threonine biosynthesis, aspartate => homoserine => threonine (M00018)
Glycine cleavage system (M00621)

Related pathways:
Glycolysis / Gluconeogenesis; Citrate cycle (TCA cycle); Purine metabolism; Alanine, aspartate and glutamate metabolism; Cysteine and methionine metabolism; Valine, leucine and isoleucine biosynthesis; Lysine biosynthesis; Arginine and proline metabolism; Cyanoamino acid metabolism; D-Amino acid metabolism; Glycerophospholipid metabolism; Pyruvate metabolism; Glyoxylate and dicarboxylate metabolism; Propanoate metabolism; Methane metabolism; Porphyrin metabolism; Sulfur metabolism
